One subsystem of AGORA2 Escherichia coli P0305260 6, a genome-scale metabolic model of Escherichia coli P0305260 6, version 2.01: 9 reactions and 10 genes.

- (S)-3-hydroxybutanoyl-CoA(4-) ⇌ (R)-3-hydroxybutanoyl-CoA(4-) in the cytosol. (S)-3-Hydroxybutanoyl-coa[c] 3-epimerase (EC 5.1.2.3), encoded by ECP03052606_RS12670 or ECP03052606_RS20575.
- Acetoacetyl-CoA + Acetate ⇌ Acetoacetate + Acetyl-CoA in the cytosol. Acetyl-CoA:acetoacetyl-CoA transferase, reversible (EC 2.8.3.8), encoded by (ECP03052606_RS12040 or ECP03052606_RS09085) and (ECP03052606_RS12045 or ECP03052606_RS09085).
- (R)-3-hydroxybutyrate + NAD+ ⇌ Acetoacetate + H+ + NADH in the cytosol. (R)-3-Hydroxybutanoate:NAD+ oxidoreductase (EC 1.1.1.30), encoded by ECP03052606_RS14670.
- Acetate + Butanoyl-CoA ⇌ Acetyl-CoA + Butyrate in the cytosol. Acetyl-CoA:butyrate-CoA transferase, reversible (EC 2.8.3.8), encoded by (ECP03052606_RS09085 or ECP03052606_RS12040) and (ECP03052606_RS09085 or ECP03052606_RS12045).
- FAD + glutaryl-CoA(5-) + H+ → crotonoyl-CoA(4-) + CO2 + FADH2 in the cytosol. glutaryl-CoA dehydrogenase (EC 1.3.8.6), no gene assigned.
- crotonoyl-CoA(4-) + H+ + NADH ⇌ Butanoyl-CoA + NAD+ in the cytosol. acyl-CoA dehydrogenase (butanoyl-CoA) (EC 1.3.8.1), encoded by ECP03052606_RS01175.
- D-Malate + NAD+ → CO2 + NADH + Pyruvate in the cytosol. malate decarboxylating oxidoreductase (decarboxylating) (EC 1.1.1.83), encoded by ECP03052606_RS09655 and ECP03052606_RS09655.
- H2O + NAD+ + Succinic semialdehyde ⇌ 2 H+ + NADH + Succinate in the cytosol. succinate-semialdehyde dehydrogenase (NAD), reversible (EC 1.2.1.16, 1.2.1.24), encoded by ECP03052606_RS08305.
- H2O + NADP+ + Succinic semialdehyde ⇌ 2 H+ + NADPH + Succinate in the cytosol. succinate-semialdehyde dehydrogenase (NADP), reversible (EC 1.2.1.16), encoded by ECP03052606_RS14155.

Genes: ECP03052606_RS12670, ECP03052606_RS20575, ECP03052606_RS12040, ECP03052606_RS09085, ECP03052606_RS12045, ECP03052606_RS01175, ECP03052606_RS14670, ECP03052606_RS09655, ECP03052606_RS08305, ECP03052606_RS14155

Subsystem: Butanoate metabolism